bacterial bioluminescence in Isoalcanivorax pacificus
Subsystem of Alcanivorax-pacificus (paromita98/RECONSTRUCTION-OF-GENOME-SCALE-METABOLIC-MODEL), a genome-scale metabolic model of Isoalcanivorax pacificus. It holds 20 reactions and 2 genes.

1. Palmitoyl-CoA hydrolase, EC 3.1.2.2
   H2O + Palmitoyl-CoA → H+ + CoA + Palmitate  (cytosol)

2. Dodecanoyl-[acyl-carrier-protein] hydrolase, EC 3.1.2.21
   H2O + Dodecanoyl-ACP → H+ + ACP + ddca  (cytosol)
   Genes: NZ_CP004387_1_391663_389438 or NZ_CP004387_1_515830_513470

3. fatty-acyl-ACP hydrolase, EC 3.1.2.14
   H2O + Decanoyl-ACP → H+ + ACP + Decanoate  (cytosol)

4. fatty-acyl-ACP hydrolase, EC 3.1.2.14
   H2O + Myristoyl-ACP → H+ + ACP + Myristic acid  (cytosol)

5. fatty-acyl-ACP hydrolase, EC 3.1.2.14
   H2O + Octanoyl-ACP → H+ + ACP + octanoate  (cytosol)

6. decanoyl-CoA hydrolase, EC 3.1.2.2
   H2O + Decanoyl-CoA → H+ + CoA + Decanoate  (cytosol)

7. lauroyl-CoA hydrolase, EC 3.1.2.2
   H2O + Lauroyl-CoA → H+ + CoA + ddca  (cytosol)

8. myristoyl-CoA hydrolase, EC 3.1.2.2
   H2O + Myristoyl-CoA → H+ + CoA + Myristic acid  (cytosol)

9. Stearoyl-CoA hydrolase, EC 3.1.2.2
   H2O + strcoa → H+ + CoA + ocdca  (cytosol)

10. fatty-acyl-ACP hydrolase, EC 3.1.2.14
   H2O + Octadecanoyl-ACP → H+ + ACP + ocdca  (cytosol)

11. Icosanoyl-CoA hydrolase, EC 3.1.2.2
   H2O + Icosanoyl-CoA → 2 H+ + CoA + Arachidic acid  (cytosol)

12. Oleoyl-CoA hydrolase, EC 3.1.2.2
   H2O + Oleoyl-CoA → H+ + CoA + Oleate  (cytosol)

13. Linoleoyl-CoA hydrolase, EC 3.1.2.2
   H2O + Linoleoyl-CoA → 2 H+ + CoA + Linoleate  (cytosol)

14. rxn11713, EC 3.1.2.2
   H2O + alpha-Linolenoyl-CoA → 2 H+ + CoA + Linolenate  (cytosol)

15. rxn11714, EC 3.1.2.2
   H2O + (5Z,8Z,11Z,14Z,17Z)-Icosapentaenoyl-CoA → 2 H+ + CoA + Eicosapentaenoic acid  (cytosol)

16. rxn11715, EC 3.1.2.2
   H2O + (4Z,7Z,10Z,13Z,16Z,19Z)-Docosahexaenoyl-CoA → 2 H+ + CoA + Docosahexaenoic acid  (cytosol)

17. rxn11716, EC 3.1.2.2
   H2O + gamma-Linolenoyl-CoA → 2 H+ + CoA + Gamolenic acid  (cytosol)

18. rxn11717, EC 3.1.2.2
   H2O + 8,11,14-Icosatrienoyl-CoA → 2 H+ + CoA + 8,11,14-Icosatrienoate  (cytosol)

19. rxn11718, EC 3.1.2.2
   H2O + Arachidonyl-CoA → 2 H+ + CoA + Arachidonate  (cytosol)

20. RXN-9548, EC 3.1.2.14
   H2O + Stearoyl-[acyl-carrier protein] → H+ + ACP + ocdca  (cytosol)

Genes: NZ_CP004387_1_391663_389438, NZ_CP004387_1_515830_513470